Glutathione metabolism in Mycoplasma suis (strain Illinois)
Subsystem of Path2Models BMID000000140232, a genome-scale metabolic model of Mycoplasma suis (strain Illinois). It holds 2 reactions and 1 gene.
The model assigns no subsystems; reactions are grouped by the KEGG pathway of their KEGG reaction, so a group may be only a fragment of its pathway. Arrows are two-way because the pipeline did not curate directions.

reaction | equation | compartment | EC | gene rule | PMID
MNXR718_i: L-cysteinylglycine dipeptidase | H2O + L-cysteinylglycine <-> glycine + L-cysteine zwitterion | intracellular | 3.4.11.1, 3.4.11.2, 3.4.11.23, 3.4.13.-, 3.4.13.18, 3.4.13.3 | MSU_0825 | -
MNXR15854_i: R04951 | H2O + R-S-Cysteinylglycine <-> S-alkyl-L-cysteine + glycine | intracellular | 3.4.11.1, 3.4.11.2, 3.4.11.23, 3.4.13.- | MSU_0825 | -